AGORA 1.03 Staphylococcus pettenkoferi VCU012: Methionine and cysteine metabolism
Organism: Staphylococcus pettenkoferi VCU012
21 reactions and 23 genes.

1. Methyltransferase (5MTHCYST)
   5 Methyltetrahydropteroyltri L glutamate + S-Adenosyl-L-homocysteine + proton ⇌ S-Adenosyl-L-methionine + Tetrahydropteroyltri L glutamate  (cytosol)
   Genes: g.28242.CDS.992

2. S-adenosylhomocysteine nucleosidase reversible (AHCYSNS_r), EC 3.2.2.9
   S-Adenosyl-L-homocysteine + Water ⇌ Adenine + S-Ribosyl-L-homocysteine  (cytosol)
   Genes: g.28242.CDS.317 and g.28242.CDS.317

3. S-ribosylhomocysteine cleavage enzyme (RHCCE), EC 4.4.1.21
   S-Ribosyl-L-homocysteine → 4,5-dihydroxy-2,3-pentanedione + L-homocysteine  (cytosol)
   Genes: g.28242.CDS.96

4. Cystathionine Beta-Synthase (CYSTS), EC 4.2.1.22
   L-homocysteine + L-serine → L-cystathionine + Water  (cytosol)

5. cystathionine b-lyase (CYSTL), EC 4.4.1.8
   L-cystathionine + Water → L-homocysteine + Ammonium + pyruvate  (cytosol)
   Genes: 904314.5.peg.1864

6. 5 methyltetrahydropteroyltriglutamate homocysteine S methyltransferase (MTHPTGHM)
   5 Methyltetrahydropteroyltri L glutamate + L-homocysteine → L-methionine + Tetrahydropteroyltri L glutamate  (cytosol)
   Genes: 904314.5.peg.1866

7. Methionine Adenosyltransferase (METAT), EC 2.5.1.6
   ATP + Water + L-methionine → S-Adenosyl-L-methionine + hydrogenphosphate + Diphosphate  (cytosol)
   Genes: g.28242.CDS.123

8. O-succinylhomoserine lyase reversible (SHSL1r)
   L-cysteine + O-Succinyl-L-homoserine ⇌ L-cystathionine + proton + Succinate  (cytosol)
   Genes: 904314.5.peg.1863

9. O-succinylhomoserine lyase (elimination), reversible (SHSL4r), EC 2.5.1.48, 4.2.99.9, 4.3.1
   Water + O-Succinyl-L-homoserine ⇌ 2-Oxobutanoate + proton + Ammonium + Succinate  (cytosol)
   Genes: g.28242.CDS.1097

10. homoserine O-trans-acetylase (HSERTA), EC 2.3.1.31
   Acetyl-CoA + L-homoserine ⇌ O-Acetyl-L-homoserine + Coenzyme A  (cytosol)
   Genes: 904314.5.peg.1891

11. O-Acetyl-L-homoserine succinate-lyase (adding cysteine) (METB1), EC 2.5.1.48
   O-Acetyl-L-homoserine + L-cysteine → acetate + L-cystathionine + proton  (cytosol)
   Genes: 904314.5.peg.1863

12. cysteine synthase (Thiosulfate) (CYSS3r)
   O-Acetyl-L-serine + Reduced thioredoxin + thiosulfate(2-) ⇌ acetate + L-cysteine + proton + Sulfite + Oxidized thioredoxin  (cytosol)
   Genes: 904314.5.peg.2187

13. Cysteine Desulfhydrase (CYSDS), EC 4.4.1.1, 4.4.1.28, 4.4.1.8
   L-cysteine + Water → Hydrogen sulfide + Ammonium + pyruvate  (cytosol)
   Genes: g.28242.CDS.1695

14. cysteine synthase (CYSS), EC 2.5.1.47, 2.5.1.65
   O-Acetyl-L-serine + Hydrogen sulfide → acetate + L-cysteine + proton  (cytosol)
   Genes: 904314.5.peg.2187

15. O-succinylhomoserine lyase (H2S), irreversible (SHSL2), EC 2.5.1.-, 2.5.1.48
   Hydrogen sulfide + O-Succinyl-L-homoserine → proton + L-homocysteine + Succinate  (cytosol)
   Genes: 904314.5.peg.1863

16. sulfite reductase (NADPH2) (SULR), EC 1.8.1.2
   3 Water + Hydrogen sulfide + 3 Nicotinamide adenine dinucleotide phosphate ⇌ 5 proton + 3 Nicotinamide adenine dinucleotide phosphate - reduced + Sulfite  (cytosol)
   Genes: (g.28242.CDS.955 or g.28242.CDS.975) and g.28242.CDS.1525

17. 3-Mercaptolactate:NAD+ Oxidoreductase (MCLOR)
   3-Mercaptolactate + Nicotinamide adenine dinucleotide ⇌ proton + 3-mercaptopyruvate + Nicotinamide adenine dinucleotide - reduced  (cytosol)
   Genes: g.28242.CDS.2136 or g.28242.CDS.268

18. 3-Mercaptopyruvate Sulfurtransferase (MCPST), EC 2.8.1.2
   hydrogen cyanide + 3-mercaptopyruvate → proton + pyruvate + thiocyanate  (cytosol)
   Genes: g.28242.CDS.1053

19. RE3009C
   Phosphoadenosine phosphosulfate + Reduced thioredoxin → 2 proton + adenosine 3,5-bismonophosphate(4-) + Sulfite + Oxidized thioredoxin  (cytosol)
   Genes: g.28242.CDS.1834 and g.28242.CDS.1834

20. Serine acetyltransferase (EC 2.3.1.30) (SERATi)
   Acetyl-CoA + L-serine → O-Acetyl-L-serine + Coenzyme A  (cytosol)
   Genes: 904314.5.peg.599

21. L-Serine Ammonia-Lyase Ec:4.3.1.17 (r0060)
   L-serine → Ammonium + pyruvate  (cytosol)
   Genes: (g.28242.CDS.1874 or g.28242.CDS.2292) and (g.28242.CDS.2259 or g.28242.CDS.1440)